Lachnobacterium_bovis_NK4B19_[LacbovNK4B19_FD]-draft (thh32/MiMiC2), a genome-scale metabolic model of Lachnobacterium bovis NK4B19: subsystems with one or two reactions (part 2 of 3)

FR-900098 and FR-33289 antibiotics biosynthesis
1. Phosphoenolpyruvate 2,3-phosphonomutase (rxn00462_c0), EC 5.4.2.9
   Phosphoenolpyruvate <-> 3-Phosphonopyruvate  (cytosol)
   Genes: scaffold00025_23335_24141

rhizocticin A and B biosynthesis
1. Phosphoenolpyruvate 2,3-phosphonomutase (rxn00462_c0), EC 5.4.2.9
   Phosphoenolpyruvate <-> 3-Phosphonopyruvate  (cytosol)
   Genes: scaffold00025_23335_24141
2. 3-phosphonopyruvate carboxy-lyase (rxn02845_c0), EC 4.1.1.82
   2 H+ + 3-Phosphonopyruvate -> CO2 + Phosphonoacetaldehyde  (cytosol)
   Genes: scaffold00023_5631_4510

phosalacine biosynthesis
1. Phosphoenolpyruvate 2,3-phosphonomutase (rxn00462_c0), EC 5.4.2.9
   Phosphoenolpyruvate <-> 3-Phosphonopyruvate  (cytosol)
   Genes: scaffold00025_23335_24141
2. 3-phosphonopyruvate carboxy-lyase (rxn02845_c0), EC 4.1.1.82
   2 H+ + 3-Phosphonopyruvate -> CO2 + Phosphonoacetaldehyde  (cytosol)
   Genes: scaffold00023_5631_4510

PWY-8067
1. Phosphoenolpyruvate 2,3-phosphonomutase (rxn00462_c0), EC 5.4.2.9
   Phosphoenolpyruvate <-> 3-Phosphonopyruvate  (cytosol)
   Genes: scaffold00025_23335_24141
2. 3-phosphonopyruvate carboxy-lyase (rxn02845_c0), EC 4.1.1.82
   2 H+ + 3-Phosphonopyruvate -> CO2 + Phosphonoacetaldehyde  (cytosol)
   Genes: scaffold00023_5631_4510

L-tryptophan biosynthesis
1. L-serine hydro-lyase (adding indole; L-tryptophan-forming) (rxn00474_c0), EC 4.2.1.122
   L-Serine + indol -> H2O + L-Tryptophan  (cytosol)
   Genes: scaffold00020_26237_27373
2. N-(5-Phospho-D-ribosyl)anthranilate:pyrophosphate phosphoribosyl-transferase (rxn00791_c0), EC 2.4.2.18
   PRPP + Anthranilate -> PPi + H+ + N-5-phosphoribosyl-anthranilate  (cytosol)
   Genes: scaffold00020_28434_29393

TRPSYN-PWY2
1. L-serine hydro-lyase (adding indole; L-tryptophan-forming) (rxn00474_c0), EC 4.2.1.122
   L-Serine + indol -> H2O + L-Tryptophan  (cytosol)
   Genes: scaffold00020_26237_27373
2. N-(5-Phospho-D-ribosyl)anthranilate:pyrophosphate phosphoribosyl-transferase (rxn00791_c0), EC 2.4.2.18
   PRPP + Anthranilate -> PPi + H+ + N-5-phosphoribosyl-anthranilate  (cytosol)
   Genes: scaffold00020_28434_29393

(S)-reticuline biosynthesis I
1. L-Tryptophan:2-oxoglutarate aminotransferase (rxn00483_c0), EC 2.6.1.1, 2.6.1.57, 2.6.1.27
   2-Oxoglutarate + L-Tryptophan <-> L-Glutamate + Indolepyruvate  (cytosol)
   Genes: scaffold00013_30490_31647
2. 5-Hydroxy-L-tryptophan:2-oxoglutarate aminotransferase (rxn01947_c0), EC 2.6.1.1, 2.6.1.57, 2.6.1.27
   2-Oxoglutarate + 5-Hydroxy-L-tryptophan <-> L-Glutamate + 5-Hydroxyindolepyruvate  (cytosol)
   Genes: scaffold00013_30490_31647

rosmarinic acid biosynthesis I
1. L-Tryptophan:2-oxoglutarate aminotransferase (rxn00483_c0), EC 2.6.1.1, 2.6.1.57, 2.6.1.27
   2-Oxoglutarate + L-Tryptophan <-> L-Glutamate + Indolepyruvate  (cytosol)
   Genes: scaffold00013_30490_31647
2. 5-Hydroxy-L-tryptophan:2-oxoglutarate aminotransferase (rxn01947_c0), EC 2.6.1.1, 2.6.1.57, 2.6.1.27
   2-Oxoglutarate + 5-Hydroxy-L-tryptophan <-> L-Glutamate + 5-Hydroxyindolepyruvate  (cytosol)
   Genes: scaffold00013_30490_31647

L-tryptophan degradation VIII (to tryptophol)
1. L-Tryptophan:2-oxoglutarate aminotransferase (rxn00483_c0), EC 2.6.1.1, 2.6.1.57, 2.6.1.27
   2-Oxoglutarate + L-Tryptophan <-> L-Glutamate + Indolepyruvate  (cytosol)
   Genes: scaffold00013_30490_31647
2. 5-Hydroxy-L-tryptophan:2-oxoglutarate aminotransferase (rxn01947_c0), EC 2.6.1.1, 2.6.1.57, 2.6.1.27
   2-Oxoglutarate + 5-Hydroxy-L-tryptophan <-> L-Glutamate + 5-Hydroxyindolepyruvate  (cytosol)
   Genes: scaffold00013_30490_31647

L-tyrosine degradation II
1. L-Tryptophan:2-oxoglutarate aminotransferase (rxn00483_c0), EC 2.6.1.1, 2.6.1.57, 2.6.1.27
   2-Oxoglutarate + L-Tryptophan <-> L-Glutamate + Indolepyruvate  (cytosol)
   Genes: scaffold00013_30490_31647
2. 5-Hydroxy-L-tryptophan:2-oxoglutarate aminotransferase (rxn01947_c0), EC 2.6.1.1, 2.6.1.57, 2.6.1.27
   2-Oxoglutarate + 5-Hydroxy-L-tryptophan <-> L-Glutamate + 5-Hydroxyindolepyruvate  (cytosol)
   Genes: scaffold00013_30490_31647

4-hydroxybenzoate biosynthesis I (eukaryotes)
1. L-Tryptophan:2-oxoglutarate aminotransferase (rxn00483_c0), EC 2.6.1.1, 2.6.1.57, 2.6.1.27
   2-Oxoglutarate + L-Tryptophan <-> L-Glutamate + Indolepyruvate  (cytosol)
   Genes: scaffold00013_30490_31647
2. 5-Hydroxy-L-tryptophan:2-oxoglutarate aminotransferase (rxn01947_c0), EC 2.6.1.1, 2.6.1.57, 2.6.1.27
   2-Oxoglutarate + 5-Hydroxy-L-tryptophan <-> L-Glutamate + 5-Hydroxyindolepyruvate  (cytosol)
   Genes: scaffold00013_30490_31647

indole-3-acetate biosynthesis II
1. L-Tryptophan:2-oxoglutarate aminotransferase (rxn00483_c0), EC 2.6.1.1, 2.6.1.57, 2.6.1.27
   2-Oxoglutarate + L-Tryptophan <-> L-Glutamate + Indolepyruvate  (cytosol)
   Genes: scaffold00013_30490_31647
2. 5-Hydroxy-L-tryptophan:2-oxoglutarate aminotransferase (rxn01947_c0), EC 2.6.1.1, 2.6.1.57, 2.6.1.27
   2-Oxoglutarate + 5-Hydroxy-L-tryptophan <-> L-Glutamate + 5-Hydroxyindolepyruvate  (cytosol)
   Genes: scaffold00013_30490_31647

4-hydroxyphenylpyruvate biosynthesis
1. L-Tryptophan:2-oxoglutarate aminotransferase (rxn00483_c0), EC 2.6.1.1, 2.6.1.57, 2.6.1.27
   2-Oxoglutarate + L-Tryptophan <-> L-Glutamate + Indolepyruvate  (cytosol)
   Genes: scaffold00013_30490_31647
2. 5-Hydroxy-L-tryptophan:2-oxoglutarate aminotransferase (rxn01947_c0), EC 2.6.1.1, 2.6.1.57, 2.6.1.27
   2-Oxoglutarate + 5-Hydroxy-L-tryptophan <-> L-Glutamate + 5-Hydroxyindolepyruvate  (cytosol)
   Genes: scaffold00013_30490_31647

L-tyrosine degradation IV (to 4-methylphenol)
1. L-Tryptophan:2-oxoglutarate aminotransferase (rxn00483_c0), EC 2.6.1.1, 2.6.1.57, 2.6.1.27
   2-Oxoglutarate + L-Tryptophan <-> L-Glutamate + Indolepyruvate  (cytosol)
   Genes: scaffold00013_30490_31647
2. 5-Hydroxy-L-tryptophan:2-oxoglutarate aminotransferase (rxn01947_c0), EC 2.6.1.1, 2.6.1.57, 2.6.1.27
   2-Oxoglutarate + 5-Hydroxy-L-tryptophan <-> L-Glutamate + 5-Hydroxyindolepyruvate  (cytosol)
   Genes: scaffold00013_30490_31647

atromentin biosynthesis
1. L-Tryptophan:2-oxoglutarate aminotransferase (rxn00483_c0), EC 2.6.1.1, 2.6.1.57, 2.6.1.27
   2-Oxoglutarate + L-Tryptophan <-> L-Glutamate + Indolepyruvate  (cytosol)
   Genes: scaffold00013_30490_31647
2. 5-Hydroxy-L-tryptophan:2-oxoglutarate aminotransferase (rxn01947_c0), EC 2.6.1.1, 2.6.1.57, 2.6.1.27
   2-Oxoglutarate + 5-Hydroxy-L-tryptophan <-> L-Glutamate + 5-Hydroxyindolepyruvate  (cytosol)
   Genes: scaffold00013_30490_31647

L-tyrosine degradation V (Stickland reaction)
1. L-Tryptophan:2-oxoglutarate aminotransferase (rxn00483_c0), EC 2.6.1.1, 2.6.1.57, 2.6.1.27
   2-Oxoglutarate + L-Tryptophan <-> L-Glutamate + Indolepyruvate  (cytosol)
   Genes: scaffold00013_30490_31647
2. 5-Hydroxy-L-tryptophan:2-oxoglutarate aminotransferase (rxn01947_c0), EC 2.6.1.1, 2.6.1.57, 2.6.1.27
   2-Oxoglutarate + 5-Hydroxy-L-tryptophan <-> L-Glutamate + 5-Hydroxyindolepyruvate  (cytosol)
   Genes: scaffold00013_30490_31647

indole-3-acetate biosynthesis VI (bacteria)
1. L-Tryptophan:2-oxoglutarate aminotransferase (rxn00483_c0), EC 2.6.1.1, 2.6.1.57, 2.6.1.27
   2-Oxoglutarate + L-Tryptophan <-> L-Glutamate + Indolepyruvate  (cytosol)
   Genes: scaffold00013_30490_31647
2. 5-Hydroxy-L-tryptophan:2-oxoglutarate aminotransferase (rxn01947_c0), EC 2.6.1.1, 2.6.1.57, 2.6.1.27
   2-Oxoglutarate + 5-Hydroxy-L-tryptophan <-> L-Glutamate + 5-Hydroxyindolepyruvate  (cytosol)
   Genes: scaffold00013_30490_31647

L-tryptophan degradation IV (via indole-3-lactate)
1. L-Tryptophan:2-oxoglutarate aminotransferase (rxn00483_c0), EC 2.6.1.1, 2.6.1.57, 2.6.1.27
   2-Oxoglutarate + L-Tryptophan <-> L-Glutamate + Indolepyruvate  (cytosol)
   Genes: scaffold00013_30490_31647
2. 5-Hydroxy-L-tryptophan:2-oxoglutarate aminotransferase (rxn01947_c0), EC 2.6.1.1, 2.6.1.57, 2.6.1.27
   2-Oxoglutarate + 5-Hydroxy-L-tryptophan <-> L-Glutamate + 5-Hydroxyindolepyruvate  (cytosol)
   Genes: scaffold00013_30490_31647

L-tyrosine degradation I
1. L-Tryptophan:2-oxoglutarate aminotransferase (rxn00483_c0), EC 2.6.1.1, 2.6.1.57, 2.6.1.27
   2-Oxoglutarate + L-Tryptophan <-> L-Glutamate + Indolepyruvate  (cytosol)
   Genes: scaffold00013_30490_31647
2. 5-Hydroxy-L-tryptophan:2-oxoglutarate aminotransferase (rxn01947_c0), EC 2.6.1.1, 2.6.1.57, 2.6.1.27
   2-Oxoglutarate + 5-Hydroxy-L-tryptophan <-> L-Glutamate + 5-Hydroxyindolepyruvate  (cytosol)
   Genes: scaffold00013_30490_31647

L-histidine degradation V
1. L-Phenylalanine:2-oxoglutarate aminotransferase (rxn00493_c0), EC 2.6.1.1, 2.6.1.57, 2.6.1.27
   2-Oxoglutarate + L-Phenylalanine <-> L-Glutamate + Phenylpyruvate  (cytosol)
   Genes: scaffold00013_30490_31647

L-homophenylalanine biosynthesis
1. L-Phenylalanine:2-oxoglutarate aminotransferase (rxn00493_c0), EC 2.6.1.1, 2.6.1.57, 2.6.1.27
   2-Oxoglutarate + L-Phenylalanine <-> L-Glutamate + Phenylpyruvate  (cytosol)
   Genes: scaffold00013_30490_31647

L-lysine biosynthesis IV
1. Isocitrate:NAD+ oxidoreductase (decarboxylating) (rxn00505_c0), EC 1.1.1.286, 1.1.1.41
   NAD + Isocitrate -> CO2 + NADH + 2-Oxoglutarate  (cytosol)
   Genes: scaffold00001_83052_82045

coenzyme B biosynthesis
1. Isocitrate:NAD+ oxidoreductase (decarboxylating) (rxn00505_c0), EC 1.1.1.286, 1.1.1.41
   NAD + Isocitrate -> CO2 + NADH + 2-Oxoglutarate  (cytosol)
   Genes: scaffold00001_83052_82045

L-lysine biosynthesis V
1. Isocitrate:NAD+ oxidoreductase (decarboxylating) (rxn00505_c0), EC 1.1.1.286, 1.1.1.41
   NAD + Isocitrate -> CO2 + NADH + 2-Oxoglutarate  (cytosol)
   Genes: scaffold00001_83052_82045

jadomycin biosynthesis
1. Acetyl-CoA:carbon-dioxide ligase (ADP-forming) (rxn00533_c0), EC 6.4.1.2
   ATP + Acetyl-CoA + H2CO3 -> Phosphate + H+ + ADP + Malonyl-CoA  (cytosol)
   Genes: scaffold00003_64660_66042 and scaffold00003_60897_62303 and scaffold00025_11632_13017

UDP-N-acetyl-D-galactosamine biosynthesis III
1. L-glutamine:D-fructose-6-phosphate isomerase (deaminating) (rxn00555_c0), EC 2.6.1.16, 5.3.1.19
   L-Glutamine + D-fructose-6-phosphate <-> L-Glutamate + D-Glucosamine phosphate  (cytosol)
   Genes: scaffold00040_2219_405
2. L-glutamine:D-fructose-6-phosphate isomerase (deaminating) (rxn15064_c0), EC 2.6.1.16, 5.3.1.19
   L-Glutamine + 6-O-phosphonato-beta-D-fructofuranose <-> L-Glutamate + D-Glucosamine phosphate  (cytosol)
   Genes: scaffold00040_2219_405

UDP-N-acetyl-D-glucosamine biosynthesis II
1. L-glutamine:D-fructose-6-phosphate isomerase (deaminating) (rxn00555_c0), EC 2.6.1.16, 5.3.1.19
   L-Glutamine + D-fructose-6-phosphate <-> L-Glutamate + D-Glucosamine phosphate  (cytosol)
   Genes: scaffold00040_2219_405
2. L-glutamine:D-fructose-6-phosphate isomerase (deaminating) (rxn15064_c0), EC 2.6.1.16, 5.3.1.19
   L-Glutamine + 6-O-phosphonato-beta-D-fructofuranose <-> L-Glutamate + D-Glucosamine phosphate  (cytosol)
   Genes: scaffold00040_2219_405

trehalose degradation I (low osmolarity)
1. alpha,alpha-Trehalose-6-phosphate phosphoglucohydrolase (rxn00606_c0), EC 3.2.1.93
   H2O + Trehalose 6-phosphate -> D-Glucose + D-glucose-6-phosphate  (cytosol)
   Genes: scaffold00015_34586_35929
2. R06113 (rxn15074_c0), EC 3.2.1.93
   H2O + Trehalose 6-phosphate -> beta-D-Glucose + beta-D-Glucose 6-phosphate  (cytosol)
   Genes: scaffold00015_34586_35929

glycerol degradation I
1. ATP:glycerol 3-phosphotransferase (rxn00615_c0), EC 2.7.1.30
   ATP + Glycerol -> H+ + ADP + Glycerol-3-phosphate  (cytosol)
   Genes: scaffold00006_47517_46033

GDP-D-rhamnose biosynthesis
1. GDP-mannose 4,6-hydro-lyase (GDP-4-dehydro-6-deoxy-D-mannose-forming) (rxn00642_c0), EC 4.2.1.47
   GDP-mannose -> H2O + GDP-4-dehydro-D-rhamnose  (cytosol)
   Genes: scaffold00018_39103_38120

GDP-6-deoxy-D-talose biosynthesis
1. GDP-mannose 4,6-hydro-lyase (GDP-4-dehydro-6-deoxy-D-mannose-forming) (rxn00642_c0), EC 4.2.1.47
   GDP-mannose -> H2O + GDP-4-dehydro-D-rhamnose  (cytosol)
   Genes: scaffold00018_39103_38120

GDP-D-perosamine biosynthesis
1. GDP-mannose 4,6-hydro-lyase (GDP-4-dehydro-6-deoxy-D-mannose-forming) (rxn00642_c0), EC 4.2.1.47
   GDP-mannose -> H2O + GDP-4-dehydro-D-rhamnose  (cytosol)
   Genes: scaffold00018_39103_38120

GDP-L-colitose biosynthesis
1. GDP-mannose 4,6-hydro-lyase (GDP-4-dehydro-6-deoxy-D-mannose-forming) (rxn00642_c0), EC 4.2.1.47
   GDP-mannose -> H2O + GDP-4-dehydro-D-rhamnose  (cytosol)
   Genes: scaffold00018_39103_38120

GDP-mycosamine biosynthesis
1. GDP-mannose 4,6-hydro-lyase (GDP-4-dehydro-6-deoxy-D-mannose-forming) (rxn00642_c0), EC 4.2.1.47
   GDP-mannose -> H2O + GDP-4-dehydro-D-rhamnose  (cytosol)
   Genes: scaffold00018_39103_38120

L-cysteine degradation III
1. L-Cysteine:2-oxoglutarate aminotransferase (rxn00647_c0), EC 2.6.1.1
   2-Oxoglutarate + L-Cysteine <-> L-Glutamate + Mercaptopyruvate  (cytosol)
   Genes: scaffold00013_30490_31647

L-cysteine biosynthesis VIII (Thermococcus kodakarensis)
1. O3-acetyl-L-serine:hydrogen-sulfide 2-amino-2-carboxyethyltransferase (rxn00649_c0), EC 2.5.1.47
   O-Acetyl-L-serine + H2S -> Acetate + L-Cysteine  (cytosol)

L-cysteine biosynthesis IX (Trichomonas vaginalis)
1. O3-acetyl-L-serine:hydrogen-sulfide 2-amino-2-carboxyethyltransferase (rxn00649_c0), EC 2.5.1.47
   O-Acetyl-L-serine + H2S -> Acetate + L-Cysteine  (cytosol)

pyruvate fermentation to propanoate I
1. (S)-2-Methyl-3-oxopropanoyl-CoA:pyruvate carboxyltransferase (rxn00678_c0), EC 2.1.3.1
   Pyruvate + D-methylmalonyl-CoA <-> Oxaloacetate + Propionyl-CoA  (cytosol)
   Genes: scaffold00003_60897_62303

glycine biosynthesis I
1. 5,10-Methylenetetrahydrofolate:glycine hydroxymethyltransferase (rxn00692_c0), EC 2.1.2.1
   H2O + Glycine + 5-10-Methylenetetrahydrofolate <-> L-Serine + Tetrahydrofolate  (cytosol)
   Genes: scaffold00022_1886_774
2. 5,10-methylenetetrahydromethanopterin:glycine hydroxymethyltransferase (rxn15964_c0), EC 2.1.2.1
   L-Serine + H4MPT -> H2O + Glycine + 5,10-Methylenetetrahydromethanopterin  (cytosol)
   Genes: scaffold00022_1886_774

glycine betaine degradation II (mammalian)
1. 5,10-Methylenetetrahydrofolate:glycine hydroxymethyltransferase (rxn00692_c0), EC 2.1.2.1
   H2O + Glycine + 5-10-Methylenetetrahydrofolate <-> L-Serine + Tetrahydrofolate  (cytosol)
   Genes: scaffold00022_1886_774
2. 5,10-methylenetetrahydromethanopterin:glycine hydroxymethyltransferase (rxn15964_c0), EC 2.1.2.1
   L-Serine + H4MPT -> H2O + Glycine + 5,10-Methylenetetrahydromethanopterin  (cytosol)
   Genes: scaffold00022_1886_774

dTMP de novo biosynthesis (mitochondrial)
1. 5,10-Methylenetetrahydrofolate:glycine hydroxymethyltransferase (rxn00692_c0), EC 2.1.2.1
   H2O + Glycine + 5-10-Methylenetetrahydrofolate <-> L-Serine + Tetrahydrofolate  (cytosol)
   Genes: scaffold00022_1886_774
2. 5,10-methylenetetrahydromethanopterin:glycine hydroxymethyltransferase (rxn15964_c0), EC 2.1.2.1
   L-Serine + H4MPT -> H2O + Glycine + 5,10-Methylenetetrahydromethanopterin  (cytosol)
   Genes: scaffold00022_1886_774

L-methionine salvage from L-homocysteine
1. 5-Methyltetrahydrofolate:L-homocysteine S-methyltransferase (rxn00693_c0), EC 2.1.1.13
   Homocysteine + 5-Methyltetrahydrofolate -> L-Methionine + Tetrahydrofolate  (cytosol)
   Genes: scaffold00023_35752_33326
2. 5-methyltetrahydropteroyltri-L-glutamate:L-selenohomocysteine Se-methyltransferase (rxn16206_c0), EC 2.1.1.13
   5-Methyltetrahydropteroyltri-L-glutamate + Selenohomocysteine <-> Tetrahydropteroyltri-L-glutamate + Selenomethionine  (cytosol)
   Genes: scaffold00023_35752_33326 or scaffold00039_721_1812

glucosylglycerol biosynthesis
1. ATP:alpha-D-glucose-1-phosphate adenylyltransferase (rxn00695_c0), EC 2.7.7.27
   ATP + Glucose-1-phosphate <-> PPi + ADPglucose  (cytosol)
   Genes: scaffold00021_37459_36221 or scaffold00021_36200_35106

pseudouridine degradation
1. uracil hydro-lyase (adding D-ribose 5-phosphate;pseudouridine-5'-phosphate-forming) (rxn00776_c0), EC 4.2.1.70
   Uracil + ribose-5-phosphate <-> H2O + Pseudouridine 5'-phosphate  (cytosol)
   Genes: scaffold00007_37873_37163
2. uracil hydro-lyase (adding D-ribose 5-phosphate;pseudouridine-5'-phosphate-forming) (rxn15113_c0), EC 4.2.1.70
   Uracil + alpha-D-Ribose 5-phosphate <-> H2O + Pseudouridine 5'-phosphate  (cytosol)
   Genes: scaffold00007_37873_37163

arsenate detoxification V
1. D-Glyceraldehyde-3-phosphate:NAD+ oxidoreductase(phosphorylating) (rxn00781_c0), EC 1.2.1.12
   Phosphate + NAD + Glyceraldehyde3-phosphate <-> H+ + NADH + 1,3-Bisphospho-D-glycerate  (cytosol)
   Genes: scaffold00005_6943_7944

2'-deoxy-alpha-D-ribose 1-phosphate degradation
1. 2-deoxy-D-ribose-5-phosphate acetaldehyde-lyase (D-glyceraldehyde-3-phosphate-forming) (rxn00784_c0), EC 4.1.2.4
   deoxyribose-5-phosphate <-> Acetaldehyde + Glyceraldehyde3-phosphate  (cytosol)
   Genes: scaffold00007_9943_9320

2-deoxy-D-ribose degradation I
1. 2-deoxy-D-ribose-5-phosphate acetaldehyde-lyase (D-glyceraldehyde-3-phosphate-forming) (rxn00784_c0), EC 4.1.2.4
   deoxyribose-5-phosphate <-> Acetaldehyde + Glyceraldehyde3-phosphate  (cytosol)
   Genes: scaffold00007_9943_9320

4-amino-2-methyl-5-diphosphomethylpyrimidine biosynthesis II
1. 5-phosphoribosylamine:diphosphate phospho-alpha-D-ribosyltransferase (glutamate-amidating) (rxn00790_c0), EC 2.4.2.14
   H2O + L-Glutamine + PRPP -> PPi + H+ + L-Glutamate + 5-Phosphoribosylamine  (cytosol)
   Genes: scaffold00005_13365_14723

canavanine biosynthesis
1. L-Citrulline:L-aspartate ligase (AMP-forming) (rxn01434_c0), EC 6.3.4.5
   ATP + L-Aspartate + Citrulline -> PPi + 2 H+ + AMP + L-Argininosuccinate  (cytosol)
   Genes: scaffold00001_134399_135559
2. 2-(Nomega-L-arginino)succinate arginine-lyase (fumarate-forming) (rxn00802_c0), EC 4.3.2.1
   L-Argininosuccinate <-> L-Arginine + Fumarate  (cytosol)
   Genes: scaffold00007_6882_5527

inosine-5'-phosphate biosynthesis I
1. IMP 1,2-hydrolase (decyclizing) (rxn00832_c0), EC 2.1.2.3
   H2O + IMP <-> FAICAR  (cytosol)
   Genes: scaffold00001_163739_162579

inosine-5'-phosphate biosynthesis II
1. IMP 1,2-hydrolase (decyclizing) (rxn00832_c0), EC 2.1.2.3
   H2O + IMP <-> FAICAR  (cytosol)
   Genes: scaffold00001_163739_162579

IMPSYN-HIGH-HCO3
1. IMP 1,2-hydrolase (decyclizing) (rxn00832_c0), EC 2.1.2.3
   H2O + IMP <-> FAICAR  (cytosol)
   Genes: scaffold00001_163739_162579

adenosine nucleotides degradation I
1. IMP:NAD+ oxidoreductase (rxn00834_c0), EC 1.1.1.205, 1.2.1.14
   H2O + NAD + IMP <-> H+ + NADH + XMP  (cytosol)
   Genes: scaffold00014_10960_9566
2. 6-thioinosine 5'-monophosphate:NAD+ oxidoreductase (rxn11768_c0), EC 1.1.1.205, 1.2.1.14
   H2O + NAD + 6-Thioinosine 5'-monophosphate <-> H+ + NADH + 6-Thioxanthine 5'-monophosphate  (cytosol)
   Genes: scaffold00014_10960_9566

putrescine degradation I
1. putrescine:2-oxoglutarate aminotransferase (rxn00856_c0), EC 2.6.1.82
   2-Oxoglutarate + Putrescine -> L-Glutamate + 4-Aminobutanal  (cytosol)
   Genes: scaffold00001_131457_130231
2. rxn05118 (rxn05118_c0), EC 2.6.1.82
   4-Aminobutanal <-> H2O + 1-Pyrroline  (cytosol)
   Genes: scaffold00001_131457_130231

putrescine degradation IV
1. putrescine:2-oxoglutarate aminotransferase (rxn00856_c0), EC 2.6.1.82
   2-Oxoglutarate + Putrescine -> L-Glutamate + 4-Aminobutanal  (cytosol)
   Genes: scaffold00001_131457_130231
2. rxn05118 (rxn05118_c0), EC 2.6.1.82
   4-Aminobutanal <-> H2O + 1-Pyrroline  (cytosol)
   Genes: scaffold00001_131457_130231

spermine and spermidine degradation II
1. putrescine:2-oxoglutarate aminotransferase (rxn00856_c0), EC 2.6.1.82
   2-Oxoglutarate + Putrescine -> L-Glutamate + 4-Aminobutanal  (cytosol)
   Genes: scaffold00001_131457_130231
2. rxn05118 (rxn05118_c0), EC 2.6.1.82
   4-Aminobutanal <-> H2O + 1-Pyrroline  (cytosol)
   Genes: scaffold00001_131457_130231

cannabinoid biosynthesis
1. Butanoate:CoA ligase (AMP-forming) (rxn00873_c0), EC 6.2.1.3
   ATP + CoA + Butyrate -> PPi + H+ + AMP + Butyryl-CoA  (cytosol)

4-aminobutanoate degradation V
1. Butanoyl-CoA:acetate CoA-transferase (rxn00875_c0), EC 2.8.3.8
   Acetate + Butyryl-CoA <-> Acetyl-CoA + Butyrate  (cytosol)
   Genes: scaffold00017_23076_24377

succinate fermentation to butanoate
1. Butanoyl-CoA:acetate CoA-transferase (rxn00875_c0), EC 2.8.3.8
   Acetate + Butyryl-CoA <-> Acetyl-CoA + Butyrate  (cytosol)
   Genes: scaffold00017_23076_24377

L-glutamate degradation XI (reductive Stickland reaction)
1. Butanoyl-CoA:acetate CoA-transferase (rxn00875_c0), EC 2.8.3.8
   Acetate + Butyryl-CoA <-> Acetyl-CoA + Butyrate  (cytosol)
   Genes: scaffold00017_23076_24377

AC-BUT-COATRANS
1. Butanoyl-CoA:acetate CoA-transferase (rxn00875_c0), EC 2.8.3.8
   Acetate + Butyryl-CoA <-> Acetyl-CoA + Butyrate  (cytosol)
   Genes: scaffold00017_23076_24377

PHLOROGLUCINOL-DEG-PWY
1. Butanoyl-CoA:acetate CoA-transferase (rxn00875_c0), EC 2.8.3.8
   Acetate + Butyryl-CoA <-> Acetyl-CoA + Butyrate  (cytosol)
   Genes: scaffold00017_23076_24377

L-alanine biosynthesis I
1. L-Valine:pyruvate aminotransferase (rxn00904_c0), EC 2.6.1.66
   Pyruvate + L-Valine <-> L-Alanine + 3-Methyl-2-oxobutanoate  (cytosol)
   Genes: scaffold00013_30490_31647

phosphopantothenate biosynthesis III (archaebacteria)
1. 2-dehydropantoate formaldehyde-lyase (3-methyl-2-oxobutanoate-forming) (rxn00905_c0), EC 2.1.2.11
   3-Methyl-2-oxobutanoate + Formaldehyde -> 2-Dehydropantoate  (cytosol)
   Genes: scaffold00006_82330_81548
2. 5,10-Methylenetetrahydrofolate:3-methyl-2-oxobutanoate hydroxymethyltransferase (rxn00912_c0), EC 2.1.2.11
   H2O + 5-10-Methylenetetrahydrofolate + 3-Methyl-2-oxobutanoate <-> Tetrahydrofolate + 2-Dehydropantoate  (cytosol)
   Genes: scaffold00006_82330_81548

adenine salvage
1. Adenine aminohydrolase (rxn00926_c0), EC 3.5.4.2
   H2O + H+ + Adenine -> NH3 + HYXN  (cytosol)
   Genes: scaffold00010_61477_63102

monoacylglycerol metabolism (yeast)
1. 1-acylglycerol acylhydrolase (rxn00983_c0), EC 3.1.1.23
   H2O + Glyceride <-> H+ + Glycerol + Carboxylic acid  (cytosol)
   Genes: scaffold00032_6856_7776
2. 2-acylglycerol acylhydrolase (rxn00984_c0), EC 3.1.1.23
   H2O + 2-Glyceride <-> H+ + Glycerol + Carboxylic acid  (cytosol)
   Genes: scaffold00032_6856_7776

L-citrulline degradation
1. Carbamoyl-phosphate:L-ornithine carbamoyltransferase (rxn01019_c0), EC 2.1.3.3
   Carbamoylphosphate + Ornithine <-> Phosphate + H+ + Citrulline  (cytosol)
   Genes: scaffold00004_49039_49992

L-ornithine degradation II (Stickland reaction)
1. Carbamoyl-phosphate:L-ornithine carbamoyltransferase (rxn01019_c0), EC 2.1.3.3
   Carbamoylphosphate + Ornithine <-> Phosphate + H+ + Citrulline  (cytosol)
   Genes: scaffold00004_49039_49992

Rapoport-Luebering glycolytic shunt
1. 2-Phospho-D-glycerate 2,3-phosphomutase (rxn01106_c0), EC 5.4.2.12
   2-Phospho-D-glycerate <-> 3-Phosphoglycerate  (cytosol)
   Genes: scaffold00005_10415_11953

succinoglycan biosynthesis
1. UDP galactose:undecaprenyl-phosphate galactose phosphotransferase (rxn01119_c0), EC 2.7.8.6
   UDP-galactose + Undecaprenylphosphate <-> UMP + alpha-D-Galactosyl-diphosphoundecaprenol  (cytosol)

Salmonella enterica serotype O:4 O antigen biosynthesis (group B1)
1. UDP galactose:undecaprenyl-phosphate galactose phosphotransferase (rxn01119_c0), EC 2.7.8.6
   UDP-galactose + Undecaprenylphosphate <-> UMP + alpha-D-Galactosyl-diphosphoundecaprenol  (cytosol)

Salmonella enterica serotype O:8 O antigen biosynthesis
1. UDP galactose:undecaprenyl-phosphate galactose phosphotransferase (rxn01119_c0), EC 2.7.8.6
   UDP-galactose + Undecaprenylphosphate <-> UMP + alpha-D-Galactosyl-diphosphoundecaprenol  (cytosol)

Salmonella enterica serotype O:9 O antigen biosynthesis
1. UDP galactose:undecaprenyl-phosphate galactose phosphotransferase (rxn01119_c0), EC 2.7.8.6
   UDP-galactose + Undecaprenylphosphate <-> UMP + alpha-D-Galactosyl-diphosphoundecaprenol  (cytosol)

Salmonella enterica serotype O:3,10 O antigen biosynthesis
1. UDP galactose:undecaprenyl-phosphate galactose phosphotransferase (rxn01119_c0), EC 2.7.8.6
   UDP-galactose + Undecaprenylphosphate <-> UMP + alpha-D-Galactosyl-diphosphoundecaprenol  (cytosol)

Salmonella enterica serotype O:9,46 O antigen biosynthesis
1. UDP galactose:undecaprenyl-phosphate galactose phosphotransferase (rxn01119_c0), EC 2.7.8.6
   UDP-galactose + Undecaprenylphosphate <-> UMP + alpha-D-Galactosyl-diphosphoundecaprenol  (cytosol)

Salmonella enterica serotype O:2 O antigen biosynthesis
1. UDP galactose:undecaprenyl-phosphate galactose phosphotransferase (rxn01119_c0), EC 2.7.8.6
   UDP-galactose + Undecaprenylphosphate <-> UMP + alpha-D-Galactosyl-diphosphoundecaprenol  (cytosol)

purine deoxyribonucleosides salvage
1. ATP:dAMP phosphotransferase (rxn01127_c0), EC 2.7.4.3
   H+ + ATP + dAMP <-> ADP + dADP  (cytosol)
   Genes: scaffold00017_6234_5599

trehalose degradation VI (periplasmic)
1. D-glucose 1-epimerase (rxn01171_c0), EC 5.1.3.3
   D-Glucose <-> beta-D-Glucose  (cytosol)
   Genes: scaffold00017_43644_42583
2. aldose-1-epimerase (rxn08582_c0), EC 5.1.3.3
   beta D-Galactose <-> Galactose  (cytosol)
   Genes: scaffold00017_43644_42583

D-arabitol degradation
1. ATP:D-xylulose 5-phosphotransferase (rxn01199_c0), EC 2.7.1.17
   ATP + D-Lyxulose -> H+ + ADP + D-Xylulose5-phosphate  (cytosol)
   Genes: scaffold00006_47526_46165

xylitol degradation
1. ATP:D-xylulose 5-phosphotransferase (rxn01199_c0), EC 2.7.1.17
   ATP + D-Lyxulose -> H+ + ADP + D-Xylulose5-phosphate  (cytosol)
   Genes: scaffold00006_47526_46165

D-xylose degradation I
1. ATP:D-xylulose 5-phosphotransferase (rxn01199_c0), EC 2.7.1.17
   ATP + D-Lyxulose -> H+ + ADP + D-Xylulose5-phosphate  (cytosol)
   Genes: scaffold00006_47526_46165

tetrahydrofolate biosynthesis
1. 10-Formyltetrahydrofolate:L-glutamate ligase (ADP-forming) (rxn01210_c0), EC 6.3.2.12
   ATP + L-Glutamate + 10-Formyltetrahydrofolate -> Phosphate + H+ + ADP + 10-Formyl-THF-L-glutamate  (cytosol)
   Genes: scaffold00027_26245_25097
2. 7,8-dihydropteroate:L-glutamate ligase (ADP-forming) (rxn01603_c0), EC 6.3.2.12
   ATP + L-Glutamate + Dihydropteroate -> Phosphate + H+ + ADP + Dihydrofolate  (cytosol)
   Genes: scaffold00027_26245_25097

FOLATE-SYN-GS1
1. 10-Formyltetrahydrofolate:L-glutamate ligase (ADP-forming) (rxn01210_c0), EC 6.3.2.12
   ATP + L-Glutamate + 10-Formyltetrahydrofolate -> Phosphate + H+ + ADP + 10-Formyl-THF-L-glutamate  (cytosol)
   Genes: scaffold00027_26245_25097
2. 7,8-dihydropteroate:L-glutamate ligase (ADP-forming) (rxn01603_c0), EC 6.3.2.12
   ATP + L-Glutamate + Dihydropteroate -> Phosphate + H+ + ADP + Dihydrofolate  (cytosol)
   Genes: scaffold00027_26245_25097

L-histidine degradation III
1. 5,10-Methenyltetrahydrofolate 5-hydrolase(decyclizing) (rxn01211_c0), EC 3.5.4.9
   H2O + 5-10-Methenyltetrahydrofolate <-> H+ + 10-Formyltetrahydrofolate  (cytosol)
   Genes: scaffold00002_82239_81421

tetrahydrofolate salvage from 5,10-methenyltetrahydrofolate
1. 5,10-Methenyltetrahydrofolate 5-hydrolase(decyclizing) (rxn01211_c0), EC 3.5.4.9
   H2O + 5-10-Methenyltetrahydrofolate <-> H+ + 10-Formyltetrahydrofolate  (cytosol)
   Genes: scaffold00002_82239_81421
2. 10-Formyltetrahydrofolate:5'-phosphoribosylglycinamide formyltransferase (rxn03004_c0), EC 2.1.2.2
   10-Formyltetrahydrofolate + GAR <-> H+ + Tetrahydrofolate + N-Formyl-GAR  (cytosol)
   Genes: scaffold00023_28308_26998

chorismate biosynthesis from 3-dehydroquinate
1. 5-O-(1-Carboxyvinyl)-3-phosphoshikimate phosphate-lyase (chorismate-forming) (rxn01255_c0), EC 4.2.3.5, 4.6.1.4
   5-O--1-Carboxyvinyl-3-phosphoshikimate -> Phosphate + Chorismate  (cytosol)
   Genes: scaffold00001_85320_86390

L-tyrosine biosynthesis II
1. Chorismate pyruvatemutase (rxn01256_c0), EC 5.4.99.5
   Chorismate -> Prephenate  (cytosol)

L-phenylalanine biosynthesis II
1. Chorismate pyruvatemutase (rxn01256_c0), EC 5.4.99.5
   Chorismate -> Prephenate  (cytosol)

L-tyrosine biosynthesis III
1. Chorismate pyruvatemutase (rxn01256_c0), EC 5.4.99.5
   Chorismate -> Prephenate  (cytosol)

bacilysin biosynthesis
1. Chorismate pyruvatemutase (rxn01256_c0), EC 5.4.99.5
   Chorismate -> Prephenate  (cytosol)

4-aminobenzoate biosynthesis
1. chorismate:L-glutamine aminotransferase (rxn01257_c0), EC 2.6.1.85, 6.3.5.8
   L-Glutamine + Chorismate <-> L-Glutamate + ADC  (cytosol)
   Genes: scaffold00003_10021_11154 and scaffold00003_9070_9621

chloramphenicol biosynthesis
1. chorismate:L-glutamine aminotransferase (rxn01257_c0), EC 2.6.1.85, 6.3.5.8
   L-Glutamine + Chorismate <-> L-Glutamate + ADC  (cytosol)
   Genes: scaffold00003_10021_11154 and scaffold00003_9070_9621

3-dimethylallyl-4-hydroxybenzoate biosynthesis
1. Prephenate:NAD+ oxidoreductase(decarboxylating) (rxn01268_c0), EC 1.3.1.12
   NAD + Prephenate -> CO2 + NADH + p-hydroxyphenylpyruvate  (cytosol)
   Genes: scaffold00007_68757_69800

4-hydroxymandelate degradation
1. benzoylformate carboxy-lyase (benzaldehyde-forming) (rxn01294_c0), EC 4.1.1.7
   H+ + Benzoylformate -> CO2 + Benzaldehyde  (cytosol)
   Genes: scaffold00023_5622_4510
2. 4-Hydroxybenzoylformate carboxy-lyase (rxn01933_c0), EC 4.1.1.7
   H+ + 4-Hydroxybenzoylformate -> CO2 + p-Hydroxybenzaldehyde  (cytosol)
   Genes: scaffold00023_5622_4510

mandelate degradation I
1. benzoylformate carboxy-lyase (benzaldehyde-forming) (rxn01294_c0), EC 4.1.1.7
   H+ + Benzoylformate -> CO2 + Benzaldehyde  (cytosol)
   Genes: scaffold00023_5622_4510
2. 4-Hydroxybenzoylformate carboxy-lyase (rxn01933_c0), EC 4.1.1.7
   H+ + 4-Hydroxybenzoylformate -> CO2 + p-Hydroxybenzaldehyde  (cytosol)
   Genes: scaffold00023_5622_4510

indole-3-acetate degradation II
1. benzoylformate carboxy-lyase (benzaldehyde-forming) (rxn01294_c0), EC 4.1.1.7
   H+ + Benzoylformate -> CO2 + Benzaldehyde  (cytosol)
   Genes: scaffold00023_5622_4510
2. 4-Hydroxybenzoylformate carboxy-lyase (rxn01933_c0), EC 4.1.1.7
   H+ + 4-Hydroxybenzoylformate -> CO2 + p-Hydroxybenzaldehyde  (cytosol)
   Genes: scaffold00023_5622_4510

D-phenylglycine degradation
1. benzoylformate carboxy-lyase (benzaldehyde-forming) (rxn01294_c0), EC 4.1.1.7
   H+ + Benzoylformate -> CO2 + Benzaldehyde  (cytosol)
   Genes: scaffold00023_5622_4510
2. 4-Hydroxybenzoylformate carboxy-lyase (rxn01933_c0), EC 4.1.1.7
   H+ + 4-Hydroxybenzoylformate -> CO2 + p-Hydroxybenzaldehyde  (cytosol)
   Genes: scaffold00023_5622_4510

3-dehydroquinate biosynthesis I
1. Phosphoenolpyruvate:D-erythrose-4-phosphate C-(1-carboxyvinyl)transferase (phosphate hydrolysing, 2-carboxy-2-oxoethyl-forming) (rxn01332_c0), EC 2.5.1.54, 4.1.2.15
   H2O + Phosphoenolpyruvate + D-Erythrose4-phosphate -> Phosphate + DAHP  (cytosol)
   Genes: scaffold00011_51634_52653

propanoyl CoA degradation I
1. Propanoyl-CoA:carbon-dioxide ligase (ADP-forming) (rxn01355_c0), EC 6.4.1.3
   ATP + H2CO3 + Propionyl-CoA -> Phosphate + H+ + ADP + D-methylmalonyl-CoA  (cytosol)
   Genes: scaffold00003_60897_62303 and scaffold00025_11632_13017
2. butanoyl-CoA:carbon-dioxide ligase (ADP-forming) (rxn14157_c0), EC 6.4.1.3
   4 H+ + ATP + H2CO3 + Butyryl-CoA -> Phosphate + ADP + Ethylmalonyl-CoA  (cytosol)
   Genes: scaffold00003_60897_62303 and scaffold00025_11632_13017